KBase model GCF_000300235.2: Tryptophan metabolism
Organism: Thalassospira xiamenensis M-5 = DSM 17429
4 reactions and 3 genes.
The model file names no subsystems; reactions are grouped by the subsystem or pathway that their identifiers have in BiGG, VMH, KEGG or MetaCyc, so a group may be only a fragment of its pathway.

1. 3-Hydroxy-L-kynurenine hydrolase, EC 3.7.1.3
   H2O + 3-Hydroxy-L-kynurenine -> L-Alanine + H+ + 3-Hydroxyanthranilate  (cytosol)
   Genes: kynU

2. L-Tryptophan decarboxy-lyase, EC 4.1.1.105, 4.1.1.28
   L-Tryptophan + H+ -> CO2 + Tryptamine  (cytosol)
   Genes: TH3_RS08665

3. 3-(indol-3-yl)pyruvate carboxy-lyase [(2-indol-3-yl)acetaldehyde-forming], EC 4.1.1.43, 4.1.1.74
   H+ + Indolepyruvate -> CO2 + Indoleacetaldehyde  (cytosol)
   Genes: TH3_RS08665

4. L-tryptophan:oxygen 2,3-oxidoreductase (decyclizing), EC 1.13.11.11, 1.13.11.52
   O2 + L-Tryptophan -> N-Formylkynurenine  (cytosol)
   Genes: kynA